One subsystem of Path2Models BMID000000141049, a genome-scale metabolic model of Shewanella pealeana (strain ATCC 700345 / ANG-SQ1): 4 reactions and 3 genes.
The model assigns no subsystems; reactions are grouped by the KEGG pathway of their KEGG reaction, so a group may be only a fragment of its pathway. Arrows are two-way because the pipeline did not curate directions.

1. Acylneuraminyl hydrolase, EC 3.2.1.18
   H2O + GM4 ⇌ H(+) + N-acetylneuraminate + D-galactosyl-N-acylsphingosine  (intracellular)
   Genes: Spea_1515

2. Sulfatide sulfohydrolase, EC 3.1.6.1, 3.1.6.8
   2 H(+) + D-galactosyl-N-acylsphingosine + sulfate ⇌ galactosylceramide sulfate + H2O  (intracellular)
   Genes: Spea_1735

3. R06099, EC 3.2.1.23
   H2O + lactosyl-N-acylsphingosine ⇌ beta-D-glucosyl-(1<->1)-ceramide + D-galactopyranose  (intracellular)
   Genes: Spea_0580

4. UDP-galactose:beta-D-glucosyl-(1<->1)-ceramide beta-1,4-galactosyltransferase, EC 2.4.1.274, 2.4.1.275
   H(+) + UDP + lactosyl-N-acylsphingosine ⇌ beta-D-glucosyl-(1<->1)-ceramide + UDP-alpha-D-galactose  (intracellular)
   Genes: Spea_0580

Subsystem: Sphingolipid metabolism